59610.0 (lanl/friendlyNets): D-Glutamine and D-glutamate metabolism
Organism: Desulforamulus reducens
3 reactions and 3 genes.
The model file names no subsystems; reactions are grouped by the subsystem or pathway that their identifiers have in BiGG, VMH, KEGG or MetaCyc, so a group may be only a fragment of its pathway.

1. UDP-N-acetylmuramate:L-alanine ligase (ADP-forming) (rxn02286_c0), EC 6.3.2.8
   UDP-MurNAc + ATP + L-Alanine -> UDP-N-acetylmuramoyl-L-alanine + ADP + Phosphate + H+  (cytosol)
   Genes: ABO49215.1

2. UDP-N-acetylmuramoyl-L-alanine:D-glutamate ligase(ADP-forming) (rxn02008_c0), EC 6.3.2.9
   D-Glutamate + ATP + UDP-N-acetylmuramoyl-L-alanine -> ADP + Phosphate + H+ + UDP-N-acetylmuramoyl-L-alanyl-D-glutamate  (cytosol)
   Genes: ABO49212.1

3. glutamate racemase (rxn00193_c0), EC 5.1.1.3
   L-Glutamate <-> D-Glutamate  (cytosol)
   Genes: ABO49774.1